Cysteine and methionine metabolism in Hoylesella buccalis ATCC 35310
Subsystem of . (ModelSEED/MicrobiomeNotebooks), a genome-scale metabolic model of Hoylesella buccalis ATCC 35310. It holds 16 reactions and 12 genes.
The model file names no subsystems; reactions are grouped by the subsystem or pathway that their identifiers have in BiGG, VMH, KEGG or MetaCyc, so a group may be only a fragment of its pathway.

- Acetyl-CoA + L-Serine => CoA + O-Acetyl-L-serine in the cytosol. acetyl-CoA:L-serine O-acetyltransferase (EC 2.3.1.30), encoded by NPJBCH_01765.
- H2S + O-Acetyl-L-serine => Acetate + L-Cysteine in the cytosol. O3-acetyl-L-serine:hydrogen-sulfide 2-amino-2-carboxyethyltransferase (EC 2.5.1.47, 2.5.1.65), encoded by NPJBCH_08915.
- 2-Oxoglutarate + L-Cysteine <=> L-Glutamate + Mercaptopyruvate in the cytosol. L-Cysteine:2-oxoglutarate aminotransferase (EC 2.6.1.1, 2.6.1.3), encoded by NPJBCH_03445 or NPJBCH_05595 or NPJBCH_07720 or NPJBCH_13405.
- 2-Oxoglutarate + L-Cysteate <=> L-Glutamate + 3-Sulfopyruvate in the cytosol. L-Cysteate:2-oxoglutarate aminotransferase (EC 2.6.1.1), encoded by NPJBCH_03445 or NPJBCH_05595 or NPJBCH_07720 or NPJBCH_13405.
- L-Cysteine + O-Succinyl-L-homoserine => Succinate + H+ + (2R)-2-azaniumyl-4-{[(2R)-2-azaniumyl-2-carboxylatoethyl]sulfanyl}butanoate in the cytosol. O-Succinyl-L-homoserine succinate-lyase (adding cysteine) (EC 2.5.1.48, 4.2.99.9), encoded by NPJBCH_07190.
- H2O + 5-Methylthioadenosine <=> Adenine + 5-Methylthio-D-ribose in the cytosol. Methylthioadenosine methylthioribohydrolase (EC 3.2.2.16, 3.2.2.9), encoded by NPJBCH_01705 and NPJBCH_01705.
- H2O + S-Adenosyl-homocysteine <=> Adenine + S-Ribosylhomocysteine in the cytosol. S-Adenosyl-L-homocysteine homocysteinylribohydrolase (EC 3.2.2.9), encoded by NPJBCH_01705.
- S-Ribosylhomocysteine => Homocysteine + N-(3-Oxododecanoyl)homoserine lactone in the cytosol. S-(5-deoxy-D-ribos-5-yl)-L-homocysteine homocysteine-lyase[(4S)-4,5-dihydroxypentan-2,3-dione-forming] (EC 4.4.1.21), encoded by NPJBCH_01700.
- Homocysteine + 5-Methyltetrahydrofolate => L-Methionine + Tetrahydrofolate in the cytosol. 5-Methyltetrahydrofolate:L-homocysteine S-methyltransferase (EC 2.1.1.13), no gene assigned.
- H2O + ATP + L-Methionine => Phosphate + PPi + S-Adenosyl-L-methionine + H+ in the cytosol. ATP:L-methionine S-adenosyltransferase (EC 2.5.1.6), encoded by NPJBCH_11420.
- H2O + L-Methionine + trdox <=> L-Methionine S-oxide + trdrd in the cytosol. L-methionine:oxidized-thioredoxin S-oxidoreductase (EC 1.8.4.13, 1.8.4.14), encoded by NPJBCH_13555.
- H2S2O3 + O-Acetyl-L-homoserine + trdrd => Acetate + H+ + Sulfite + Homocysteine + trdox in the cytosol. O-acetyl-L-homoserine acetate-lyase (L-homocysteine forming), encoded by NPJBCH_07190.
- NH3 + Pyruvate + Sulfite => H2O + L-Cysteate in the cytosol. L-cysteate bisulfite-lyase (deaminating) (EC 4.4.1.25), no gene assigned.
- H2S + O-Acetyl-L-homoserine => Acetate + Homocysteine in the cytosol. O-acetyl-L-homoserine:hydrogen sulfide S-(3-amino-3-carboxypropyl)transferase (EC 2.5.1.49, 4.2.99.10), encoded by NPJBCH_07190.
- Succinyl-CoA + L-Homoserine => CoA + O-Succinyl-L-homoserine in the cytosol. Succinyl-CoA:L-homoserine O-succinyltransferase (EC 2.3.1.46), encoded by NPJBCH_07010.
- H2S + O-Succinyl-L-homoserine => Succinate + Homocysteine in the cytosol. O4-succinyl-L-homoserine:hydrogen sulfide S-(3-amino-3-carboxypropyl)transferase (EC 2.5.1.-, 2.5.1.48), encoded by NPJBCH_07190.

Genes: NPJBCH_01765, NPJBCH_01705, NPJBCH_08915, NPJBCH_07190, NPJBCH_11420, NPJBCH_03445, NPJBCH_05595, NPJBCH_07720, NPJBCH_13405, NPJBCH_13555, NPJBCH_07010, NPJBCH_01700